Squalene and cholesterol synthesis in Klebsiella pneumoniae VAKPC252
Subsystem of AGORA2 Klebsiella pneumoniae VAKPC252, a genome-scale metabolic model of Klebsiella pneumoniae VAKPC252, version 2.01. It holds 4 reactions and 9 genes.
Reactions are grouped by the subsystem they have in other AGORA2 strains.

1. Diphosphomevalonate Decarboxylase, Cytosol (DPMVDc)
   (R)-5-Diphosphomevalonate + ATP → ADP + CO2 + Isopentenyl diphosphate + phosphate  (cytoplasm)
   Genes: WP_002884329.1
   MetaNetX MNXR68753

2. Isopentenyl-Diphosphate D-Isomerase (IPDDI), EC 5.3.3.2
   Isopentenyl diphosphate ⇌ Dimethylallyl diphosphate  (cytoplasm)
   Genes: HK40_RS10085 or WP_002916298.1
   Rhea 23287; KEGG R01123; MetaNetX MNXR100796

3. (2E,6E)-farnesyl-diphosphate diphosphate-lyase(alpha-farnesene-forming) (FDPDPL)
   Farnesyl diphosphate ⇌ alpha-Farnesene + Diphosphate  (cytoplasm)
   Genes: WP_002913342.1 or HK40_RS19515

4. Mevalonate Kinase (ATP) Cytosol (MEVK1c)
   ATP + (R)-mevalonate → (R)-5-phosphonatomevalonate(3-) + ADP + H+  (cytoplasm)
   Genes: HK40_RS03020 or WP_004151053.1 or WP_002890286.1 or WP_004151801.1
   MetaNetX MNXR3507